Pyruvate metabolism in Mycoplasmopsis arginini
Subsystem of KBase model GCF_001547975.1, a genome-scale metabolic model of Mycoplasmopsis arginini. It holds 4 reactions and 1 gene.
The model file names no subsystems; reactions are grouped by the subsystem or pathway that their identifiers have in BiGG, VMH, KEGG or MetaCyc, so a group may be only a fragment of its pathway.

1. (S)-Lactate:ferricytochrome-c 2-oxidoreductase, EC 1.1.2.3
   2 Cytochrome c3+ + L-Lactate <-> Pyruvate + 2 H+ + 2 Cytochrome c2+  (cytosol)
   Genes: MARG145_RS02330

2. Acetyl-CoA:formate C-acetyltransferase, EC 2.3.1.54
   CoA + Pyruvate -> Acetyl-CoA + Formate  (cytosol)

3. pyruvate:oxygen 2-oxidoreductase (CoA-acetylating), EC 1.2.3.6
   O2 + CoA + Pyruvate + H+ -> CO2 + Acetyl-CoA + H2O2  (cytosol)

4. (S)-Malate:(acceptor) oxidoreductase, EC 1.1.5.4
   FAD + H+ + L-Malate -> Oxaloacetate + FADH2  (cytosol)